Cobalamin transport and metabolism - Acinetobacter baumannii AC29
KEGG pathway abw04980
Organism: Acinetobacter baumannii AC29 (Prokaryotes > Bacteria > other Gammaproteobacteria > Acinetobacter)
Derived from the reference map by orthology, which does not show that the pathway is active here.
Class: Organismal Systems > Digestive system

Interactions and regulation (reference wiring, genes placed by orthology)
BL01_10695 [MMAB] activates Cob(II)alamin by binding.

Genes
BL01_10695: ATP--cobalamin adenosyltransferase [K00798; EC 2.5.1.17]
BL01_11570: methionine synthase [K00548; EC 2.1.1.13]
